One subsystem of EMBL GEMs Bifidobacterium breve DSM 20213 JCM 1192, a genome-scale metabolic model of Bifidobacterium breve DSM 20213 JCM 1192: 5 reactions and 2 genes.
The model file names no subsystems; reactions are grouped by the subsystem or pathway that their identifiers have in BiGG, VMH, KEGG or MetaCyc, so a group may be only a fragment of its pathway.

- 3-Dehydroshikimate -> H2O + 3,4-Dihydroxybenzoate in the cytosol. Dehydroshikimate dehydratase (EC 4.2.1.118), no gene assigned.
- O2 + 3,4-Dihydroxybenzoate -> 2 H+ + Cis,cis-Butadiene-1,2,4-tricarboxylate in the cytosol. Protocatechuate 3 4 dioxygenase (EC 1.13.11.3), no gene assigned.
- H+ + Cis,cis-Butadiene-1,2,4-tricarboxylate -> 4-Carboxymuconolactone in the cytosol. MUCCY kt (EC 5.5.1.2), no gene assigned.
- H2O + 5-Oxo-4,5-dihydrofuran-2-acetate -> H+ + 3-Oxoadipate in the cytosol. 3-oxoadipate enol-lactone hydrolase (EC 3.1.1.24), encoded by BBBR_RS02065 or BBBR_RS09945.
- Succinyl-CoA + 3-Oxoadipate -> 3-Oxoadipyl-CoA + Succinate in the cytosol. 3-oxoadipate CoA-transferase (EC 2.8.3.6), no gene assigned.

Genes: BBBR_RS02065, BBBR_RS09945

Subsystem: Aromatic Compounds Degradation, B Ketoadipate pathway